One subsystem of Mergem of Model Exported from COBRA Toolbox translated to bigg (mergem v1.1.0) (felipeg210303/GEMcompare), a genome-scale metabolic model of an organism or community that the file does not name: 6 reactions.
The model file names no subsystems; reactions are grouped by the subsystem or pathway that their identifiers have in BiGG, VMH, KEGG or MetaCyc, so a group may be only a fragment of its pathway.

- Butanesulfonate + Flavin mononucleotide reduced + O2 -> Butanal + FMN + H2O + H+ + Sulfite in the cytoplasm. FMN dependent monooxygenase  butanesulfonate (EC 1.14.14.34, 1.14.14.5, 1.14.14.), no gene assigned.
- Flavin mononucleotide reduced + O2 + Taurine -> Aminoacetaldehyde + FMN + H2O + H+ + Sulfite in the cytoplasm. FMN dependent monooxygenase  taurine (EC 1.14.14.5), no gene assigned.
- Flavin mononucleotide reduced + Isethionate + O2 -> FMN + Glycolaldehyde + H2O + H+ + Sulfite in the cytoplasm. FMN dependent monooxygenase  isethionate, no gene assigned.
- Flavin mononucleotide reduced + Methanesulfonate + O2 -> Formaldehyde + FMN + H2O + H+ + Sulfite in the cytoplasm. FmnRD dependent monooxygenase  methanesulfonate (EC 1.14.14.5), no gene assigned.
- Nitrite [cytoplasm] + Nitrate [extracellular space] -> Nitrite [extracellular space] + Nitrate [cytoplasm]. Nitrate transport in via nitrite antiport, no gene assigned.
- ATP [cytoplasm] + Fe2+ [extracellular space] + H2O [cytoplasm] -> ADP [cytoplasm] + Fe2+ [cytoplasm] + H+ [cytoplasm] + Phosphate [cytoplasm]. Iron (II) transport via ABC system, no gene assigned.

Subsystem: Inorganic Ion Transport and Metabolism